Valine, leucine and isoleucine degradation in an organism or community that the file does not name
Subsystem of iCTH665 (maranasgroup/iCTH669), a genome-scale metabolic model of an organism or community that the file does not name. It holds 4 reactions and 2 genes.
The model file names no subsystems; reactions are grouped by the subsystem or pathway that their identifiers have in BiGG, VMH, KEGG or MetaCyc, so a group may be only a fragment of its pathway.

reaction | equation | compartment | EC | gene rule | PMID
ECH_3hivcoa: Enoyl-coa hydratase, 3-Hydroxyisovaleryl-CoA forming | 3 Hydroxyisovaleryl CoA c <=> Dimethylacryloyl CoA c + H2O_c + H plus c | cytosol | 4.2.1.17 | GenBank_Enoyl__CoA_hydratase/isomerase_Clo1313_2312 | -
ALDH: Aldehyde dehydrogenase (NAD+) | H2O_c + 3 Oxo 2 methylpropanoate c + NAD_c => 2 H plus c + Methylmalonate_c + NADH_c | cytosol | 1.2.1.3 | GenBank_Aldehyde_Dehydrogenase_Clo1313_2911 | -
ECOAH9ir: 2 Methylprop 2 enoyl CoA  2 Methylbut 2 enoyl CoA | 2 methyl 3 hydroxy butyryl CoA c <=> Tiglyl CoA c + H2O_c | cytosol | 4.2.1.17 | GenBank_Enoyl__CoA_hydratase/isomerase_Clo1313_2312 | -
MMSDH: Methylmalonate-semialdehyde dehydrogenase (acylating) | CoA_c + 3 Oxo 2 methylpropanoate c + NAD_c => CO2_c + NADH_c + Propionyl CoA c | cytosol | 1.2.1.27 | - | -

Genes: GenBank_Aldehyde_Dehydrogenase_Clo1313_2911, GenBank_Enoyl__CoA_hydratase/isomerase_Clo1313_2312